One subsystem of RECON1 (zakandrewking/Theseus), a genome-scale metabolic model of Homo sapiens: 10 reactions and 8 genes.

1. 5-Aminolevulinate mitochondrial transport
   5-Amino-4-oxopentanoate [cytosol] <=> 5-Amino-4-oxopentanoate [mitochondrion]

2. Fe(III) reduction (ascorbate)
   L-Ascorbate + 2 Fe3+ => Dehydroascorbate + 2 Fe2+ + 2 H+  (extracellular space)
   Genes: CYBRD1

3. porphobilinogen synthase, EC 4.2.1.24
   2 5-Amino-4-oxopentanoate => H+ + 2 H2O + Porphobilinogen  (cytosol)
   Genes: ALAD or ALAD

4. hydroxymethylbilane synthase, EC 2.5.1.61, 4.3.1.8
   H2O + 4 Porphobilinogen => Hydroxymethylbilane + 4 Ammonium  (cytosol)
   Genes: HMBS

5. uroporphyrinogen-III synthase, EC 4.2.1.75
   Hydroxymethylbilane => H2O + Uroporphyrinogen III  (cytosol)
   Genes: UROS

6. uroporphyrinogen decarboxylase (uroporphyrinogen III), EC 4.1.1.37
   4 H+ + Uroporphyrinogen III => 4 CO2 + Coproporphyrinogen III  (cytosol)
   Genes: UROD

7. coproporphyrinogen oxidase (O2 required), EC 1.3.3.3
   Coproporphyrinogen III + 2 H+ + O2 => 2 CO2 + 2 H2O + Protoporphyrinogen IX  (cytosol)
   Genes: CPOX

8. protoporphyrinogen IX mitochondrial transport
   Protoporphyrinogen IX [cytosol] <=> Protoporphyrinogen IX [mitochondrion]

9. protoporphyrinogen oxidase, mitochondrial, EC 1.3.3.4
   3 O2 + 2 Protoporphyrinogen IX => 6 H2O + 2 Protoporphyrin  (mitochondrion)
   Genes: PPOX

10. Ferrochelatase, mitochondrial, EC 4.99.1.1
   Fe2+ + Protoporphyrin => 2 H+ + Protoheme  (mitochondrion)
   Genes: FECH or FECH

Genes: CPOX, FECH, CYBRD1, HMBS, ALAD, PPOX, UROS, UROD

Subsystem: Heme Biosynthesis